Roseburia hominis A2-183 (liaochen1988/DFdynamics): Peptidoglycan Metabolism
Organism: Roseburia hominis
4 reactions and 3 genes.
The model file names no subsystems; reactions are grouped by the subsystem or pathway that their identifiers have in BiGG, VMH, KEGG or MetaCyc, so a group may be only a fragment of its pathway.

reaction | equation | compartment | EC | gene rule | PMID
glutamine synthetase (uaaAgld) | ATP + Ammonium + Undecaprenyl-diphospho-N-acetylmuramoyl-(N-acetylglucosamine)-L-alanyl-D-glutamyl-L-lysyl-D-alanyl-D-alanine => ADP + H+ + phosphate + Undecaprenyl-diphospho-N-acetylmuramoyl-(N-acetylglucosamine)-L-alanyl-D-glutaminyl-L-lysyl-D-alanyl-D-alanine | cytoplasm | 6.3.1.2 | g.26995.CDS.1986 | -
phospho-N-acetylmuramoyl-pentapeptide-transferase (gamma-glutamate) | UDP-N-acetylmuramoyl-L-alanyl-gamma-D-glutamyl-L-lysyl-D-alanyl-D-alanine + Undecaprenyl phosphate => Undecaprenyl-diphospho-N-acetylmuramoyl-L-alanyl-gamma-D-glutamyl-L-lysyl-D-alanyl-D-alanine + UMP | cytoplasm | 2.7.8.13 | g.26995.CDS.1826 | -
UDP-N-acetylglucosamine-N-acetylmuramyl-(pentapeptide)pyrophosphoryl-undecaprenol N-acetylglucosamine transferase | Undecaprenyl-diphospho-N-acetylmuramoyl-L-alanyl-gamma-D-glutamyl-L-lysyl-D-alanyl-D-alanine + UDP-N-acetyl-alpha-D-glucosamine(2-) => H+ + Undecaprenyl-diphospho-N-acetylmuramoyl-(N-acetylglucosamine)-L-alanyl-gamma-D-glutamyl-L-lysyl-D-alanyl-D-alanine + UDP | cytoplasm | 2.4.1.227 | g.26995.CDS.3125 | -
glutamine synthetase (uaaGgla) | ATP + Ammonium + Undecaprenyl-diphospho-N-acetylmuramoyl-(N-acetylglucosamine)-L-alanyl-gamma-D-glutamyl-L-lysyl-D-alanyl-D-alanine => ADP + H+ + phosphate + Undecaprenyl-diphospho-N-acetylmuramoyl-(N-acetylglucosamine)-L-alanyl-D-isoglutaminyl-L-lysyl-D-alanyl-D-alanine | cytoplasm | 6.3.1.2 | g.26995.CDS.1986 | -

Genes: g.26995.CDS.1986, g.26995.CDS.1826, g.26995.CDS.3125